One subsystem of ModelinRefCondition_cbp_c (bgoli/cbmpy-dev), a genome-scale metabolic model of an organism or community that the file does not name: 14 reactions.
The model file names no subsystems; reactions are grouped by the subsystem or pathway that their identifiers have in BiGG, VMH, KEGG or MetaCyc, so a group may be only a fragment of its pathway.

reaction | equation | compartment | EC | gene rule | PMID
3-isopropylmalate dehydrogenase reversible | NAD+ + 3-Carboxy-2-hydroxy-4-methylpentanoate -> H+ + NADH + 3-Carboxy-4-methyl-2-oxopentanoate | cytosol | 1.1.1.85 | - | -
2-Oxo-4-methyl-3-carboxypentanoate decarboxylation | H+ + 3-Carboxy-4-methyl-2-oxopentanoate -> CO2 + 4-Methyl-2-oxopentanoate | cytosol | 1.1.1.85 | - | -
leucine transaminase (irreversible) | L-Glutamate + 4-Methyl-2-oxopentanoate -> 2-Oxoglutarate + L-Leucine | cytosol | 2.6.1.42, 2.6.1.6, 2.6.1.67 | - | -
valine transaminase | 2-Oxoglutarate + L-Valine <-> L-Glutamate + 3-Methyl-2-oxobutanoate | cytosol | 2.6.1.42, 2.6.1.6 | - | -
2-isopropylmalate synthase | H2O + Acetyl-CoA + 3-Methyl-2-oxobutanoate -> H+ + CoA + 3-Carboxy-3-hydroxy-4-methylpentanoate | cytosol | 2.3.3.13 | - | -
2-isopropylmalate hydratase | H2O + 2-Isopropylmaleate <-> 3-Carboxy-3-hydroxy-4-methylpentanoate | cytosol | 4.2.1.33 | - | -
leucine transaminase | 2-Oxoglutarate + L-Leucine <-> L-Glutamate + 4-Methyl-2-oxopentanoate | cytosol | 2.6.1.42, 2.6.1.6, 2.6.1.67 | - | -
isoleucine transaminase | 2-Oxoglutarate + L-Isoleucine <-> L-Glutamate + (S)-3-Methyl-2-oxopentanoate | cytosol | 2.6.1.42 | - | -
Dihydroxy-acid dehydratase (2,3-dihydroxy-3-methylpentanoate) | (R)-2,3-Dihydroxy-3-methylpentanoate -> H2O + (S)-3-Methyl-2-oxopentanoate | cytosol | 4.2.1.9 | - | -
acetolactate synthase | H+ + 2 Pyruvate -> CO2 + (S)-2-Acetolactate | cytosol | 2.2.1.6 | - | -
L-threonine deaminase | L-Threonine -> Ammonium + 2-Oxobutanoate | cytosol | 4.3.1.19 | - | -
2-aceto-2-hydroxybutanoate synthase | H+ + Pyruvate + 2-Oxobutanoate -> CO2 + (S)-2-Aceto-2-hydroxybutanoate | cytosol | 2.2.1.6 | - | -
3-isopropylmalate dehydratase | 3-Carboxy-2-hydroxy-4-methylpentanoate <-> H2O + 2-Isopropylmaleate | cytosol | 4.2.1.33 | - | -
dihydroxy-acid dehydratase (2,3-dihydroxy-3-methylbutanoate) | (R)-2,3-Dihydroxy-3-methylbutanoate -> H2O + 3-Methyl-2-oxobutanoate | cytosol | 4.2.1.9 | - | -

Subsystem: Valine, leucine, and isoleucine metabolism